Pseudomonas_E_yamanorum_MAG_02_testmultiplegenomes (TheMEMOLab/SalmonMicrobialGenomeAtlas_SMGA): Glycerophospholipid metabolism (part 1 of 2)
Organism: an organism or community that the file does not name
132 reactions and 21 genes.

1. diacylglycerol kinase (n-C12:0)
   1,2-Diacyl-sn-glycerol (didodecanoyl, n-C12:0) + ATP → ADP + H+ + 1,2-didodecanoyl-sn-glycerol 3-phosphate  (cytosol)
   Genes: Pseudomonas_E_yamanorum_MAG_02__testmultiplegenomes.RAST.CDS.2512

2. CDP-diacylglycerol synthetase (n-C12:0), EC 2.7.7.41
   CTP + H+ + 1,2-didodecanoyl-sn-glycerol 3-phosphate → CDP-1,2-didodecanoylglycerol + Diphosphate  (cytosol)
   Genes: Pseudomonas_E_yamanorum_MAG_02__testmultiplegenomes.RAST.CDS.4987

3. CDP-Diacylglycerol pyrophostatase (n-C12:0), EC 3.6.1.26
   CDP-1,2-didodecanoylglycerol + H2O → CMP + 2 H+ + 1,2-didodecanoyl-sn-glycerol 3-phosphate  (cytosol)
   Genes: Pseudomonas_E_yamanorum_MAG_02__testmultiplegenomes.RAST.CDS.246

4. Phosphatidylserine syntase (n-C12:0), EC 2.7.8.8
   CDP-1,2-didodecanoylglycerol + L-serine → CMP + H+ + phosphatidylserine (didodecanoyl, n-C12:0)  (cytosol)
   Genes: Pseudomonas_E_yamanorum_MAG_02__testmultiplegenomes.RAST.CDS.5019 or Pseudomonas_E_yamanorum_MAG_02__testmultiplegenomes.RAST.CDS.2968 or Pseudomonas_E_yamanorum_MAG_02__testmultiplegenomes.RAST.CDS.2330

5. Phosphatidylserine decarboxylase (n-C12:0), EC 4.1.1.65
   H+ + phosphatidylserine (didodecanoyl, n-C12:0) → CO2 + phosphatidylethanolamine (didodecanoyl, n-C12:0)  (cytosol)
   Genes: Pseudomonas_E_yamanorum_MAG_02__testmultiplegenomes.RAST.CDS.799

6. diacylglycerol kinase (n-C14:0)
   1,2-Diacyl-sn-glycerol (ditetradecanoyl, n-C14:0) + ATP → ADP + H+ + 1,2-ditetradecanoyl-sn-glycerol 3-phosphate  (cytosol)
   Genes: Pseudomonas_E_yamanorum_MAG_02__testmultiplegenomes.RAST.CDS.2512

7. CDP-diacylglycerol synthetase (n-C14:0), EC 2.7.7.41
   CTP + H+ + 1,2-ditetradecanoyl-sn-glycerol 3-phosphate → CDP-1,2-ditetradecanoylglycerol + Diphosphate  (cytosol)
   Genes: Pseudomonas_E_yamanorum_MAG_02__testmultiplegenomes.RAST.CDS.4987

8. CDP-Diacylglycerol pyrophostatase (n-C14:0), EC 3.6.1.26
   CDP-1,2-ditetradecanoylglycerol + H2O → CMP + 2 H+ + 1,2-ditetradecanoyl-sn-glycerol 3-phosphate  (cytosol)
   Genes: Pseudomonas_E_yamanorum_MAG_02__testmultiplegenomes.RAST.CDS.246

9. Phosphatidylserine syntase (n-C14:0)
   CDP-1,2-ditetradecanoylglycerol + L-serine → CMP + H+ + phosphatidylserine (ditetradecanoyl, n-C14:0)  (cytosol)
   Genes: Pseudomonas_E_yamanorum_MAG_02__testmultiplegenomes.RAST.CDS.5019 or Pseudomonas_E_yamanorum_MAG_02__testmultiplegenomes.RAST.CDS.2968 or Pseudomonas_E_yamanorum_MAG_02__testmultiplegenomes.RAST.CDS.2330

10. Phosphatidylserine decarboxylase (n-C14:0)
   H+ + phosphatidylserine (ditetradecanoyl, n-C14:0) → CO2 + phosphatidylethanolamine (ditetradecanoyl, n-C14:0)  (cytosol)
   Genes: Pseudomonas_E_yamanorum_MAG_02__testmultiplegenomes.RAST.CDS.799

11. diacylglycerol kinase (n-C14:1)
   1,2-Diacyl-sn-glycerol (ditetradec-7-enoyl, n-C14:1) + ATP → ADP + H+ + 1,2-ditetradec-7-enoyl-sn-glycerol 3-phosphate  (cytosol)
   Genes: Pseudomonas_E_yamanorum_MAG_02__testmultiplegenomes.RAST.CDS.2512

12. CDP-diacylglycerol synthetase (n-C14:1), EC 2.7.7.41
   CTP + H+ + 1,2-ditetradec-7-enoyl-sn-glycerol 3-phosphate → CDP-1,2-ditetradec-7-enoylglycerol + Diphosphate  (cytosol)
   Genes: Pseudomonas_E_yamanorum_MAG_02__testmultiplegenomes.RAST.CDS.4987

13. CDP-Diacylglycerol pyrophostatase (n-C14:1), EC 3.6.1.26
   CDP-1,2-ditetradec-7-enoylglycerol + H2O → CMP + 2 H+ + 1,2-ditetradec-7-enoyl-sn-glycerol 3-phosphate  (cytosol)
   Genes: Pseudomonas_E_yamanorum_MAG_02__testmultiplegenomes.RAST.CDS.246

14. Phosphatidylserine syntase (n-C14:1)
   CDP-1,2-ditetradec-7-enoylglycerol + L-serine → CMP + H+ + phosphatidylserine (ditetradec-7-enoyl, n-C14:1)  (cytosol)
   Genes: Pseudomonas_E_yamanorum_MAG_02__testmultiplegenomes.RAST.CDS.2968 or Pseudomonas_E_yamanorum_MAG_02__testmultiplegenomes.RAST.CDS.5019 or Pseudomonas_E_yamanorum_MAG_02__testmultiplegenomes.RAST.CDS.2330

15. Phosphatidylserine decarboxylase (n-C14:1)
   H+ + phosphatidylserine (ditetradec-7-enoyl, n-C14:1) → CO2 + phosphatidylethanolamine (ditetradec-7-enoyl, n-C14:1)  (cytosol)
   Genes: Pseudomonas_E_yamanorum_MAG_02__testmultiplegenomes.RAST.CDS.799

16. diacylglycerol kinase (n-C16:0), EC 2.7.1.107
   1,2-Diacyl-sn-glycerol (dihexadecanoyl, n-C16:0) + ATP → ADP + H+ + 1,2-dihexadecanoyl-sn-glycerol 3-phosphate  (cytosol)
   Genes: Pseudomonas_E_yamanorum_MAG_02__testmultiplegenomes.RAST.CDS.2512

17. CDP-diacylglycerol synthetase (n-C16:0), EC 2.7.7.41
   CTP + H+ + 1,2-dihexadecanoyl-sn-glycerol 3-phosphate → CDP-1,2-dihexadecanoylglycerol + Diphosphate  (cytosol)
   Genes: Pseudomonas_E_yamanorum_MAG_02__testmultiplegenomes.RAST.CDS.4987

18. CDP-Diacylglycerol pyrophostatase (n-C16:0), EC 3.6.1.26
   CDP-1,2-dihexadecanoylglycerol + H2O → CMP + 2 H+ + 1,2-dihexadecanoyl-sn-glycerol 3-phosphate  (cytosol)
   Genes: Pseudomonas_E_yamanorum_MAG_02__testmultiplegenomes.RAST.CDS.246

19. Phosphatidylserine syntase (n-C16:0), EC 2.7.8.8
   CDP-1,2-dihexadecanoylglycerol + L-serine → CMP + H+ + phosphatidylserine (dihexadecanoyl, n-C16:0)  (cytosol)
   Genes: Pseudomonas_E_yamanorum_MAG_02__testmultiplegenomes.RAST.CDS.5019 or Pseudomonas_E_yamanorum_MAG_02__testmultiplegenomes.RAST.CDS.2968 or Pseudomonas_E_yamanorum_MAG_02__testmultiplegenomes.RAST.CDS.2330

20. Phosphatidylserine decarboxylase (n-C16:0), EC 4.1.1.65
   H+ + phosphatidylserine (dihexadecanoyl, n-C16:0) → CO2 + phosphatidylethanolamine (dihexadecanoyl, n-C16:0)  (cytosol)
   Genes: Pseudomonas_E_yamanorum_MAG_02__testmultiplegenomes.RAST.CDS.799

21. diacylglycerol kinase (n-C16:1)
   1,2-Diacyl-sn-glycerol (dihexadec-9-enoyl, n-C16:1) + ATP → ADP + H+ + 1,2-dihexadec-9-enoyl-sn-glycerol 3-phosphate  (cytosol)
   Genes: Pseudomonas_E_yamanorum_MAG_02__testmultiplegenomes.RAST.CDS.2512

22. CDP-diacylglycerol synthetase (n-C16:1), EC 2.7.7.41
   CTP + H+ + 1,2-dihexadec-9-enoyl-sn-glycerol 3-phosphate → CDP-1,2-dihexadec-9-enoylglycerol + Diphosphate  (cytosol)
   Genes: Pseudomonas_E_yamanorum_MAG_02__testmultiplegenomes.RAST.CDS.4987

23. CDP-Diacylglycerol pyrophostatase (n-C16:1), EC 3.6.1.26
   CDP-1,2-dihexadec-9-enoylglycerol + H2O → CMP + 2 H+ + 1,2-dihexadec-9-enoyl-sn-glycerol 3-phosphate  (cytosol)
   Genes: Pseudomonas_E_yamanorum_MAG_02__testmultiplegenomes.RAST.CDS.246

24. Phosphatidylserine syntase (n-C16:1), EC 2.7.8.8
   CDP-1,2-dihexadec-9-enoylglycerol + L-serine → CMP + H+ + phosphatidylserine (dihexadec-9-enoyl, n-C16:1)  (cytosol)
   Genes: Pseudomonas_E_yamanorum_MAG_02__testmultiplegenomes.RAST.CDS.2330 or Pseudomonas_E_yamanorum_MAG_02__testmultiplegenomes.RAST.CDS.5019 or Pseudomonas_E_yamanorum_MAG_02__testmultiplegenomes.RAST.CDS.2968

25. Phosphatidylserine decarboxylase (n-C16:1), EC 4.1.1.65
   H+ + phosphatidylserine (dihexadec-9-enoyl, n-C16:1) → CO2 + phosphatidylethanolamine (dihexadec-9enoyl, n-C16:1)  (cytosol)
   Genes: Pseudomonas_E_yamanorum_MAG_02__testmultiplegenomes.RAST.CDS.799

26. diacylglycerol kinase (n-C18:0)
   1,2-Diacyl-sn-glycerol (dioctadecanoyl, n-C18:0) + ATP → ADP + H+ + 1,2-dioctadecanoyl-sn-glycerol 3-phosphate  (cytosol)
   Genes: Pseudomonas_E_yamanorum_MAG_02__testmultiplegenomes.RAST.CDS.2512

27. CDP-diacylglycerol synthetase (n-C18:0), EC 2.7.7.41
   CTP + H+ + 1,2-dioctadecanoyl-sn-glycerol 3-phosphate → CDP-1,2-dioctadecanoylglycerol + Diphosphate  (cytosol)
   Genes: Pseudomonas_E_yamanorum_MAG_02__testmultiplegenomes.RAST.CDS.4987

28. CDP-Diacylglycerol pyrophostatase (n-C18:0), EC 3.6.1.26
   CDP-1,2-dioctadecanoylglycerol + H2O → CMP + 2 H+ + 1,2-dioctadecanoyl-sn-glycerol 3-phosphate  (cytosol)
   Genes: Pseudomonas_E_yamanorum_MAG_02__testmultiplegenomes.RAST.CDS.246

29. Phosphatidylglycerol synthase (n-C18:0), EC 2.7.8.5
   CDP-1,2-dioctadecanoylglycerol + Glycerol 3-phosphate → CMP + H+ + Phosphatidylglycerophosphate (dioctadecanoyl, n-C18:0)  (cytosol)

30. phosphatidylglycerol phosphate phosphatase (n-C18:0), EC 3.1.3.27
   H2O + Phosphatidylglycerophosphate (dioctadecanoyl, n-C18:0) → Phosphatidylglycerol (dioctadecanoyl, n-C18:0) + phosphate  (cytosol)

31. stearoyl-cardiolipin synthase
   2 Phosphatidylglycerol (dioctadecanoyl, n-C18:0) ⇌ cardiolipin (tetraoctadecanoyl, n-C18:0) + Glycerol  (cytosol)

32. Glycerol Kinase, EC 2.7.1.30
   ATP + Glycerol → ADP + Glycerol 3-phosphate + H+  (cytosol)
   Genes: Pseudomonas_E_yamanorum_MAG_02__testmultiplegenomes.RAST.CDS.2654

33. glycerol-3-phosphate acyltransferase (C12:0), EC 2.3.1.15
   Dodecanoyl-ACP (n-C12:0ACP) + Glycerol 3-phosphate → 1-acyl-sn-glycerol 3-phosphate(2-) + acyl carrier protein  (cytosol)
   Genes: (Pseudomonas_E_yamanorum_MAG_02__testmultiplegenomes.RAST.CDS.3698 or Pseudomonas_E_yamanorum_MAG_02__testmultiplegenomes.RAST.CDS.3307) or Pseudomonas_E_yamanorum_MAG_02__testmultiplegenomes.RAST.CDS.5083

34. Lysophospholipase L1 (2-acylglycerophosphotidate, n-C12:0)
   1-acyl-sn-glycerol 3-phosphate(2-) + H2O → laurate + Glycerol 3-phosphate + H+  (cytosol)
   Genes: Pseudomonas_E_yamanorum_MAG_02__testmultiplegenomes.RAST.CDS.352 or Pseudomonas_E_yamanorum_MAG_02__testmultiplegenomes.RAST.CDS.3213

35. glycerol-3-phosphate acyltransferase (C14:0), EC 2.3.1.15
   Glycerol 3-phosphate + Myristoyl-ACP (n-C14:0ACP) → 1-tetradecanoyl-sn-glycerol 3-phosphate + acyl carrier protein  (cytosol)
   Genes: Pseudomonas_E_yamanorum_MAG_02__testmultiplegenomes.RAST.CDS.3698 or Pseudomonas_E_yamanorum_MAG_02__testmultiplegenomes.RAST.CDS.3307

36. 1-tetradecanoyl-sn-glycerol 3-phosphate O-acyltransferase (n-C14:0), EC 2.3.1.51
   1-tetradecanoyl-sn-glycerol 3-phosphate + Myristoyl-ACP (n-C14:0ACP) → acyl carrier protein + 1,2-ditetradecanoyl-sn-glycerol 3-phosphate  (cytosol)
   Genes: Pseudomonas_E_yamanorum_MAG_02__testmultiplegenomes.RAST.CDS.5296 or Pseudomonas_E_yamanorum_MAG_02__testmultiplegenomes.RAST.CDS.3341

37. hexadecanoyl-ACP[acyl-carrier-protein] transferase
   CoA + Palmitoyl-ACP (n-C16:0ACP) ⇌ acyl carrier protein + Palmitoyl-CoA (n-C16:0CoA)  (cytosol)
   Genes: Pseudomonas_E_yamanorum_MAG_02__testmultiplegenomes.RAST.CDS.5081 or Pseudomonas_E_yamanorum_MAG_02__testmultiplegenomes.RAST.CDS.195

38. stearyl-ACP[acyl-carrier-protein] transferase
   CoA + Octadecanoyl-ACP (n-C18:0ACP) ⇌ acyl carrier protein + Stearoyl-CoA (n-C18:0CoA)  (cytosol)
   Genes: Pseudomonas_E_yamanorum_MAG_02__testmultiplegenomes.RAST.CDS.195 or Pseudomonas_E_yamanorum_MAG_02__testmultiplegenomes.RAST.CDS.5081

39. tetradecanoyl-ACP[acyl-carrier-protein] transferase
   CoA + Myristoyl-ACP (n-C14:0ACP) ⇌ acyl carrier protein + Tetradecanoyl-CoA (n-C14:0CoA)  (cytosol)
   Genes: Pseudomonas_E_yamanorum_MAG_02__testmultiplegenomes.RAST.CDS.195 or Pseudomonas_E_yamanorum_MAG_02__testmultiplegenomes.RAST.CDS.5081

40. Lysophospholipase L1 (2-acylglycerophosphotidate, n-C14:0)
   1-tetradecanoyl-sn-glycerol 3-phosphate + H2O → Glycerol 3-phosphate + H+ + tetradecanoate (n-C14:0)  (cytosol)
   Genes: Pseudomonas_E_yamanorum_MAG_02__testmultiplegenomes.RAST.CDS.3213 or Pseudomonas_E_yamanorum_MAG_02__testmultiplegenomes.RAST.CDS.352

41. glycerol-3-phosphate acyltransferase (C14:1), EC 2.3.1.15
   Glycerol 3-phosphate + cis-tetradec-7-enoyl-[acyl-carrier protein] (n-C14:1) → 1-tetradec-7-enoyl-sn-glycerol 3-phosphate + acyl carrier protein  (cytosol)
   Genes: (Pseudomonas_E_yamanorum_MAG_02__testmultiplegenomes.RAST.CDS.3698 or Pseudomonas_E_yamanorum_MAG_02__testmultiplegenomes.RAST.CDS.3307) or Pseudomonas_E_yamanorum_MAG_02__testmultiplegenomes.RAST.CDS.5083

42. Lysophospholipase L1 (2-acylglycerophosphotidate, n-C14:1)
   1-tetradec-7-enoyl-sn-glycerol 3-phosphate + H2O → Glycerol 3-phosphate + H+ + tetradecenoate (n-C14:1)  (cytosol)
   Genes: Pseudomonas_E_yamanorum_MAG_02__testmultiplegenomes.RAST.CDS.3213 or Pseudomonas_E_yamanorum_MAG_02__testmultiplegenomes.RAST.CDS.352

43. glycerol-3-phosphate acyltransferase (C16:0), EC 2.3.1.15
   Glycerol 3-phosphate + Palmitoyl-ACP (n-C16:0ACP) → 1-hexadecanoyl-sn-glycerol 3-phosphate + acyl carrier protein  (cytosol)
   Genes: (Pseudomonas_E_yamanorum_MAG_02__testmultiplegenomes.RAST.CDS.3698 or Pseudomonas_E_yamanorum_MAG_02__testmultiplegenomes.RAST.CDS.3307) or Pseudomonas_E_yamanorum_MAG_02__testmultiplegenomes.RAST.CDS.5083

44. Lysophospholipase L1 (2-acylglycerophosphotidate, n-C16:0)
   1-hexadecanoyl-sn-glycerol 3-phosphate + H2O → Glycerol 3-phosphate + H+ + Hexadecanoate (n-C16:0)  (cytosol)
   Genes: Pseudomonas_E_yamanorum_MAG_02__testmultiplegenomes.RAST.CDS.352 or Pseudomonas_E_yamanorum_MAG_02__testmultiplegenomes.RAST.CDS.3213

45. glycerol-3-phosphate acyltransferase (C16:1), EC 2.3.1.15
   Glycerol 3-phosphate + cis-hexadec-9-enoyl-[acyl-carrier protein] (n-C16:1) → 1-hexadec-9-enoyl-sn-glycerol 3-phosphate + acyl carrier protein  (cytosol)
   Genes: Pseudomonas_E_yamanorum_MAG_02__testmultiplegenomes.RAST.CDS.3698 or Pseudomonas_E_yamanorum_MAG_02__testmultiplegenomes.RAST.CDS.3307

46. Lysophospholipase L1 (2-acylglycerophosphotidate, n-C16:1)
   1-hexadec-9-enoyl-sn-glycerol 3-phosphate + H2O → Glycerol 3-phosphate + H+ + Hexadecenoate (n-C16:1)  (cytosol)
   Genes: Pseudomonas_E_yamanorum_MAG_02__testmultiplegenomes.RAST.CDS.3213 or Pseudomonas_E_yamanorum_MAG_02__testmultiplegenomes.RAST.CDS.352

47. glycerol-3-phosphate acyltransferase (C18:0), EC 2.3.1.15
   Glycerol 3-phosphate + Octadecanoyl-ACP (n-C18:0ACP) → 1-octadecanoyl-sn-glycerol 3-phosphate + acyl carrier protein  (cytosol)
   Genes: Pseudomonas_E_yamanorum_MAG_02__testmultiplegenomes.RAST.CDS.3307 or Pseudomonas_E_yamanorum_MAG_02__testmultiplegenomes.RAST.CDS.3698

48. 1-octadecanoyl-sn-glycerol 3-phosphate O-acyltransferase (n-C18:0), EC 2.3.1.51
   1-octadecanoyl-sn-glycerol 3-phosphate + Octadecanoyl-ACP (n-C18:0ACP) → acyl carrier protein + 1,2-dioctadecanoyl-sn-glycerol 3-phosphate  (cytosol)

49. Lysophospholipase L1 (2-acylglycerophosphotidate, n-C18:0)
   1-octadecanoyl-sn-glycerol 3-phosphate + H2O → Glycerol 3-phosphate + H+ + octadecanoate (n-C18:0)  (cytosol)
   Genes: Pseudomonas_E_yamanorum_MAG_02__testmultiplegenomes.RAST.CDS.352 or Pseudomonas_E_yamanorum_MAG_02__testmultiplegenomes.RAST.CDS.3213

50. glycerol-3-phosphate acyltransferase (C18:1), EC 2.3.1.15
   Glycerol 3-phosphate + cis-octadec-11-enoyl-[acyl-carrier protein] (n-C18:1) → 1-octadec-11-enoyl-sn-glycerol 3-phosphate + acyl carrier protein  (cytosol)
   Genes: Pseudomonas_E_yamanorum_MAG_02__testmultiplegenomes.RAST.CDS.3307 or Pseudomonas_E_yamanorum_MAG_02__testmultiplegenomes.RAST.CDS.3698

51. 1-octadec-7-enoyl-sn-glycerol 3-phosphate O-acyltransferase (n-C18:1), EC 2.3.1.51
   1-octadec-11-enoyl-sn-glycerol 3-phosphate + cis-octadec-11-enoyl-[acyl-carrier protein] (n-C18:1) → acyl carrier protein + 1,2-dioctadec-11-enoyl-sn-glycerol 3-phosphate  (cytosol)
   Genes: Pseudomonas_E_yamanorum_MAG_02__testmultiplegenomes.RAST.CDS.5296 or Pseudomonas_E_yamanorum_MAG_02__testmultiplegenomes.RAST.CDS.3341

52. CDP-diacylglycerol synthetase (n-C18:1), EC 2.7.7.41
   CTP + H+ + 1,2-dioctadec-11-enoyl-sn-glycerol 3-phosphate → CDP-1,2-dioctadec-11-enoylglycerol + Diphosphate  (cytosol)
   Genes: Pseudomonas_E_yamanorum_MAG_02__testmultiplegenomes.RAST.CDS.4987

53. CDP-Diacylglycerol pyrophostatase (n-C18:1), EC 3.6.1.26
   CDP-1,2-dioctadec-11-enoylglycerol + H2O → CMP + 2 H+ + 1,2-dioctadec-11-enoyl-sn-glycerol 3-phosphate  (cytosol)
   Genes: Pseudomonas_E_yamanorum_MAG_02__testmultiplegenomes.RAST.CDS.246

54. Phosphatidylserine syntase (n-C18:1), EC 2.7.8.8
   CDP-1,2-dioctadec-11-enoylglycerol + L-serine → CMP + H+ + phosphatidylserine (dioctadec-11-enoyl, n-C18:1)  (cytosol)
   Genes: Pseudomonas_E_yamanorum_MAG_02__testmultiplegenomes.RAST.CDS.2968 or Pseudomonas_E_yamanorum_MAG_02__testmultiplegenomes.RAST.CDS.5019 or Pseudomonas_E_yamanorum_MAG_02__testmultiplegenomes.RAST.CDS.2330

55. Phosphatidylserine decarboxylase (n-C18:1), EC 4.1.1.65
   H+ + phosphatidylserine (dioctadec-11-enoyl, n-C18:1) → CO2 + phosphatidylethanolamine (dioctadec-11-enoyl, n-C18:1)  (cytosol)
   Genes: Pseudomonas_E_yamanorum_MAG_02__testmultiplegenomes.RAST.CDS.799

56. Lysophospholipase L1 (2-acylglycerophosphotidate, n-C18:1)
   1-octadec-11-enoyl-sn-glycerol 3-phosphate + H2O → Glycerol 3-phosphate + H+ + octadecenoate (n-C18:1)  (cytosol)
   Genes: Pseudomonas_E_yamanorum_MAG_02__testmultiplegenomes.RAST.CDS.352 or Pseudomonas_E_yamanorum_MAG_02__testmultiplegenomes.RAST.CDS.3213

57. anteisopentadecanoyl-glycerol-3-phosphate O-acyltransferase
   fa4coa,Anteiso-C15:0 CoA Anteisopentadecanoyl-CoA + Glycerol 3-phosphate + H+ → 1-anteisopentadecanoyl-sn-glycerol 3-phosphate (12-methyl-tetradecanoyl, anteiso-C15) + CoA  (cytosol)
   Genes: Pseudomonas_E_yamanorum_MAG_02__testmultiplegenomes.RAST.CDS.3307 or Pseudomonas_E_yamanorum_MAG_02__testmultiplegenomes.RAST.CDS.3698

58. anteisoheptadecanoyl-glycerol-3-phosphate O-acyltransferase
   fa12coa,Anteiso-C17:0 CoA Anteisoheptadecanoyl-CoA + Glycerol 3-phosphate → 1-anteisoheptadecanoyl-sn-glycerol 3-phosphate (14-methyl-hexadecanoyl, anteiso-C17) + CoA  (cytosol)
   Genes: Pseudomonas_E_yamanorum_MAG_02__testmultiplegenomes.RAST.CDS.3698 or Pseudomonas_E_yamanorum_MAG_02__testmultiplegenomes.RAST.CDS.3307

59. isotetradecanoyl-glycerol-3-phosphate O-acyltransferase
   Glycerol 3-phosphate + H+ + fa1coa,Iso-C14:0 CoA Isotetradecanoyl-CoA → 1-isotetradecanoyl-sn-glycerol 3-phosphate (12-methyl-tridecanoyl, iso-C14) + CoA  (cytosol)
   Genes: Pseudomonas_E_yamanorum_MAG_02__testmultiplegenomes.RAST.CDS.3698 or Pseudomonas_E_yamanorum_MAG_02__testmultiplegenomes.RAST.CDS.3307

60. isopentadecanoyl-glycerol-3-phosphate O-acyltransferase
   Glycerol 3-phosphate + H+ + fa3coa,Iso-C15:0 CoA Isopentadecanoyl-CoA → 1-isopentadecanoyl-sn-glycerol 3-phosphate (13-methyl-tetradecanoyl, iso-C15) + CoA  (cytosol)
   Genes: Pseudomonas_E_yamanorum_MAG_02__testmultiplegenomes.RAST.CDS.3307 or Pseudomonas_E_yamanorum_MAG_02__testmultiplegenomes.RAST.CDS.3698

61. isohexadecanoyl-glycerol-3-phosphate O-acyltransferase
   Glycerol 3-phosphate + H+ + fa6coa,Iso-C16:0 CoA Isohexadecanoyl-CoA → 1-isohexadecanoyl-sn-glycerol 3-phosphate (14-methyl-pentadecanoyl, iso-C16) + CoA  (cytosol)
   Genes: Pseudomonas_E_yamanorum_MAG_02__testmultiplegenomes.RAST.CDS.3307 or Pseudomonas_E_yamanorum_MAG_02__testmultiplegenomes.RAST.CDS.3698

62. isoheptadecanoyl-glycerol-3-phosphate O-acyltransferase
   Glycerol 3-phosphate + fa11coa, Iso-C17:0 CoA Isoheptadecanoyl-CoA → 1-isoheptadecanoyl-sn-glycerol 3-phosphate (15-methyl-hexadecanoyl, iso-C17) + CoA  (cytosol)
   Genes: Pseudomonas_E_yamanorum_MAG_02__testmultiplegenomes.RAST.CDS.3698 or Pseudomonas_E_yamanorum_MAG_02__testmultiplegenomes.RAST.CDS.3307

63. Glycerol-3-Phosphate Dehydrogenase (NAD), EC 1.1.1.8, 1.1.1.94
   Glycerol 3-phosphate + NAD+ ⇌ Dihydroxyacetone phosphate + H+ + NADH  (cytosol)
   Genes: Pseudomonas_E_yamanorum_MAG_02__testmultiplegenomes.RAST.CDS.2369

64. glycerol-3-phosphate dehydrogenase (NADP), EC 1.1.1.94
   Glycerol 3-phosphate + NADP+ → Dihydroxyacetone phosphate + H+ + NADPH  (cytosol)
   Genes: Pseudomonas_E_yamanorum_MAG_02__testmultiplegenomes.RAST.CDS.2369

65. glycerol-3-phosphate dehydrogenase (ubiquinone-8)
   Glycerol 3-phosphate + Ubiquinone-8 → Dihydroxyacetone phosphate + Ubiquinol-8  (cytosol)
   Genes: Pseudomonas_E_yamanorum_MAG_02__testmultiplegenomes.RAST.CDS.4383

66. glycerol-3-phosphate dehydrogenase (menaquinone-8)
   Glycerol 3-phosphate + Menaquinone 8 → Dihydroxyacetone phosphate + Menaquinol 8  (cytosol)
   Genes: Pseudomonas_E_yamanorum_MAG_02__testmultiplegenomes.RAST.CDS.4383

67. glycerol-3-phosphate dehydrogenase (demethylmenaquinone-8), EC 1.1.99.5
   2-Demethylmenaquinone 8 + Glycerol 3-phosphate → 2-Demethylmenaquinol 8 + Dihydroxyacetone phosphate  (cytosol)
   Genes: Pseudomonas_E_yamanorum_MAG_02__testmultiplegenomes.RAST.CDS.4383

68. glycerol 3 phosphate dehydrogenase FAD
   FAD + Glycerol 3-phosphate → Dihydroxyacetone phosphate + FADH2  (cytosol)
   Genes: Pseudomonas_E_yamanorum_MAG_02__testmultiplegenomes.RAST.CDS.4383

69. Phosphatidylserine syntase (n-C18:0), EC 2.7.8.8
   CDP-1,2-dioctadecanoylglycerol + L-serine → CMP + H+ + phosphatidylserine (dioctadecanoyl, n-C18:0)  (cytosol)
   Genes: Pseudomonas_E_yamanorum_MAG_02__testmultiplegenomes.RAST.CDS.5019 or Pseudomonas_E_yamanorum_MAG_02__testmultiplegenomes.RAST.CDS.2968 or Pseudomonas_E_yamanorum_MAG_02__testmultiplegenomes.RAST.CDS.2330

70. Phosphatidylserine decarboxylase (n-C18:0), EC 4.1.1.65
   H+ + phosphatidylserine (dioctadecanoyl, n-C18:0) → CO2 + phosphatidylethanolamine (dioctadecanoyl, n-C18:0)  (cytosol)
   Genes: Pseudomonas_E_yamanorum_MAG_02__testmultiplegenomes.RAST.CDS.799

71. diacylglycerol kinase (n-C18:1)
   1,2-Diacyl-sn-glycerol (dioctadec-11-enoyl, n-C18:1) + ATP → ADP + H+ + 1,2-dioctadec-11-enoyl-sn-glycerol 3-phosphate  (cytosol)
   Genes: Pseudomonas_E_yamanorum_MAG_02__testmultiplegenomes.RAST.CDS.2512